One subsystem of Path2Models BMID000000142144, a genome-scale metabolic model of Mycoplasma haemofelis (strain Ohio2): 7 reactions and 5 genes.
The model assigns no subsystems; reactions are grouped by the KEGG pathway of their KEGG reaction, so a group may be only a fragment of its pathway. Arrows are two-way because the pipeline did not curate directions.

reaction | equation | compartment | EC | gene rule | PMID
D-fructose-1,6-bisphosphate D-glyceraldehyde-3-phosphate-lyase (glycerone-phosphate-forming) | D-fructofuranose 1,6-bisphosphate(4-) ⇌ D-glyceraldehyde 3-phosphate + glycerone phosphate | intracellular | 4.1.2.13 | MHF_0052 | -
D-glyceraldehyde-3-phosphate:NAD+ oxidoreductase (phosphorylating) | H(+) + NADH(2-) + 3-phosphonato-D-glyceroyl phosphate(4-) ⇌ D-glyceraldehyde 3-phosphate + NAD(+) + phosphate | intracellular | 1.2.1.12, 1.2.1.13, 1.2.1.59 | MHF_0276 | -
D-glyceraldehyde-3-phosphate aldose-ketose-isomerase | glycerone phosphate ⇌ D-glyceraldehyde 3-phosphate | intracellular | 5.3.1.1 | MHF_1593 | -
D-glyceraldehyde-3-phosphate:NADP+ oxidoreductase (phosphorylating) | H(+) + 3-phosphonato-D-glyceroyl phosphate(4-) + NADPH ⇌ NADP(+) + D-glyceraldehyde 3-phosphate + phosphate | intracellular | 1.2.1.13, 1.2.1.59 | MHF_0276 | -
Sedoheptulose 1,7-bisphosphate D-glyceraldehyde-3-phosphate-lyase | D-erythrose 4-phosphate(2-) + glycerone phosphate ⇌ sedoheptulose 1,7-bisphosphate(4-) | intracellular | 4.1.2.-, 4.1.2.13 | MHF_0052 | -
ATP:3-phospho-D-glycerate 1-phosphotransferase | 3-phosphonato-D-glyceroyl phosphate(4-) + ADP ⇌ 3-phospho-D-glycerate + ATP | intracellular | 2.7.2.3 | MHF_0277 | -
D-Fructose-1,6-bisphosphate 1-phosphohydrolase | H2O + D-fructofuranose 1,6-bisphosphate(4-) ⇌ beta-D-fructofuranose 6-phosphate(2-) + phosphate | intracellular | 3.1.3.11 | MHF_1544 | -

Genes: MHF_0052, MHF_0276, MHF_1593, MHF_0277, MHF_1544

Subsystem: Carbon fixation in photosynthetic organisms